Lactobacillus crispatus strain UMNLC12 (Tjmoutinho/Lactobacillus): genome-scale metabolic model of Lactobacillus crispatus
File 47770.78.xml in the GitHub repository Tjmoutinho/Lactobacillus.

The model has 907 reactions, 980 metabolites and 432 genes. Metabolites by compartment: cytosol 889, extracellular 91.
The model file names no subsystems; reactions are grouped by the subsystem or pathway that their identifiers have in BiGG, VMH, KEGG or MetaCyc, so a group may be only a fragment of its pathway.

Subsystems (reactions, genes):
- Reactions with no subsystem: 251, 182
- Transport: 95, 67
- Exchange and demand reactions: 92, 0
- Purine metabolism: 37, 29
- Pyrimidine metabolism: 36, 36
- Porphyrin and chlorophyll metabolism: 24, 1
- Glycolysis / Gluconeogenesis: 17, 23
- Glycine, serine and threonine metabolism: 15, 13
- Pentose phosphate pathway: 14, 14
- Galactose metabolism: 13, 12
- Amino sugar and nucleotide sugar metabolism: 12, 9
- Starch and sucrose metabolism: 11, 11
- Arginine and proline metabolism: 11, 10
- Pantothenate and CoA biosynthesis: 9, 6
- Alanine, aspartate and glutamate metabolism: 9, 8
- Terpenoid backbone biosynthesis: 9, 8
- Riboflavin metabolism: 8, 5
- Glycerophospholipid metabolism: 8, 8
- Pyruvate metabolism: 8, 8
- One carbon pool by folate: 8, 5
- Nicotinate and nicotinamide metabolism: 8, 7
- Peptidoglycan biosynthesis: 7, 5
- Lysine biosynthesis: 7, 4
- Pentose and glucuronate interconversions: 7, 8
- Naphthalene degradation: 7, 2
- Ubiquinone and other terpenoid-quinone biosynthesis: 7, 1
- Propanoate metabolism: 6, 9
- Primary bile acid biosynthesis: 6, 2
- Vitamin B6 metabolism: 6, 4
- Fatty acid elongation: 6, 1
- Fructose and mannose metabolism: 6, 7
- Anthocyanin biosynthesis: 6, 1
- Thiamine metabolism: 6, 6
- Glyoxylate and dicarboxylate metabolism: 5, 4
- Tryptophan metabolism: 5, 2
- Cysteine and methionine metabolism: 5, 6
- Sphingolipid metabolism: 4, 5
- Atrazine degradation: 4, 3
- Retinol metabolism: 4, 2
- Histidine metabolism: 4, 4
- Tyrosine metabolism: 4, 3
- Geraniol degradation: 3, 1
- Chloroalkane and chloroalkene degradation: 3, 2
- Drug metabolism - cytochrome P450: 3, 1
- Glutathione metabolism: 3, 3
- Valine, leucine and isoleucine degradation: 3, 1
- D-Glutamine and D-glutamate metabolism: 3, 3
- Limonene and pinene degradation: 2, 1
- Methane metabolism: 2, 4
- Citrate cycle (TCA cycle): 2, 2
- Taurine and hypotaurine metabolism: 2, 4
- Phenylalanine metabolism: 2, 2
- Fatty Acid Degradation: 2, 2
- Steroid biosynthesis: 2, 1
- Carbon fixation in photosynthetic organisms: 2, 2
- Ether lipid metabolism: 2, 1
- Polycyclic aromatic hydrocarbon degradation: 2, 1
- Phenylalanine, tyrosine and tryptophan biosynthesis: 2, 1
- Streptomycin biosynthesis: 2, 3
- D-Alanine metabolism: 2, 2
- Carotenoid biosynthesis: 2, 2
- Glycerolipid metabolism: 2, 2
- Glycosphingolipid biosynthesis - ganglio series: 2, 3
- Benzoate degradation: 2, 1
- Folate biosynthesis: 2, 1
- Fatty acid biosynthesis: 2, 0
- superpathway of chorismate metabolism: 2, 0
- S-adenosyl-L-methionine cycle I: 1, 1
- (aminomethyl)phosphonate degradation: 1, 1
- beta-Alanine metabolism: 1, 1
- Phosphonate and phosphinate metabolism: 1, 1
- pyruvate fermentation to opines: 1, 1
- L-proline biosynthesis II (from arginine): 1, 1
- poly(ribitol phosphate) wall teichoic acid biosynthesis I (B. subtilis): 1, 1
- fructan biosynthesis: 1, 1
- glycerol degradation I: 1, 3
- citrate lyase activation: 1, 1
- Clavulanic acid biosynthesis: 1, 1
- Synthesis and degradation of ketone bodies: 1, 1
- succinoglycan biosynthesis: 1, 1
- Lysine degradation: 1, 0
- Flavone and flavonol biosynthesis: 1, 1
- Butanoate metabolism: 1, 2
- rubber biosynthesis: 1, 1
- Nitrogen metabolism: 1, 1
- sophoraflavanone G biosynthesis: 1, 1
- glycerol degradation V: 1, 3
- heterolactic fermentation: 1, 1
- ATP biosynthesis: 1, 5
- Lipopolysaccharide biosynthesis: 1, 1
- superpathway of methylglyoxal degradation: 1, 1
- aerobic respiration I (cytochrome c): 1, 1
- dibenzothiophene desulfurization: 1, 1
- lactose degradation II: 1, 2
- Cyanoamino acid metabolism: 1, 1
- Metabolism of xenobiotics by cytochrome P450: 1, 1
- Ascorbate and aldarate metabolism: 1, 1
- L-methionine salvage from L-homocysteine: 1, 1
- vicianin bioactivation: 1, 1
- L-lysine biosynthesis V: 1, 1
- Drug metabolism - other enzymes: 1, 1
- C5-Branched dibasic acid metabolism: 1, 1
- sedoheptulose bisphosphate bypass: 1, 3
- pentose phosphate pathway (oxidative branch) I: 1, 1
- superpathway of pentose and pentitol degradation: 1, 2
- enterobacterial common antigen biosynthesis: 1, 0
- L-leucine degradation I: 1, 0
- Valine, leucine and isoleucine biosynthesis: 1, 0
- L-isoleucine degradation I: 1, 0

Biomass reaction GramPositiveBiomass auto biomass: 41.2914 ATP + 0.00793966 NAD + 0.00793966 NADP + 0.00793966 CoA + 0.00793966 FAD + 0.00793966 Pyridoxal phosphate + 0.00793966 S-Adenosyl-L-methionine + 0.261005 L-Glutamate + 0.00793966 Heme + 0.00793966 Mn2+ + 0.409331 Glycine + 0.00793966 Zn2+ + 0.267561 L-Alanine + 0.0424026 GTP + 0.323695 L-Lysine + 0.148326 L-Aspartate + 0.00793966 GSH + 0.00793966 Sulfate + 0.193398 L-Arginine + 0.0261242 CTP + 0.261005 L-Glutamine + 0.216753 L-Serine + 0.00793966 TPP + 0.00793966 Cu2+ + 0.113498 L-Methionine + 0.0282247 UTP + 0.00793966 Ca2+ + 0.0544956 L-Tryptophan + 0.176189 L-Phenylalanine + 41.257 H+ + 0.11104 L-Tyrosine + 0.056954 L-Cysteine + 0.00793966 Tetrahydrofolate + 0.00793966 Cl- + 0.34746 L-Leucine + 0.0169702 dATP + 0.00793966 Putrescine + 0.0819482 L-Histidine + 0.161028 L-Proline + 0.148326 L-Asparagine + 0.00793966 Co2+ + 0.307716 L-Valine + 0.186842 L-Threonine + 0.00793966 Calomide + 0.00793966 10-Formyltetrahydrofolate + 0.00793966 K+ + 0.00793966 Riboflavin + 0.00990688 dGTP + 0.00793966 Mg + 0.00793966 Spermidine + 0.270429 L-Isoleucine + 0.00793966 5-Methyltetrahydrofolate + 0.00990688 dCTP + 0.0169702 TTP + 0.00793966 Siroheme + 0.00180606 Bactoprenyl diphosphate + 0.00793966 Fe2+ + 0.00793966 fe3 + 0.00180606 tcam + 0.00793966 ACP + 0.00793966 2-Demethylmenaquinone 8 + 0.00793966 Menaquinone 8 + 0.00858713 phosphatidylethanolamine dioctadecanoyl + 0.00858713 Phosphatidylglycerol dioctadecanoyl + 0.00793966 Ubiquinone-8 + 0.00180606 Peptidoglycan polymer (n subunits) + 0.00180606 glycerol teichoic acid (n=45), linked, unsubstituted + 0.00180606 glycerol teichoic acid (n=45), linked, D-ala substituted + 0.00180606 glycerol teichoic acid (n=45), linked, glucose substituted + 0.00858713 Diisoheptadecanoylphosphatidylethanolamine + 0.00858713 Dianteisoheptadecanoylphosphatidylethanolamine + 0.00858713 Diisoheptadecanoylphosphatidylglycerol + 0.00858713 Dianteisoheptadecanoylphosphatidylglycerol + 0.00180606 Stearoyllipoteichoic acid (n=24), linked, unsubstituted + 0.00180606 Isoheptadecanoyllipoteichoic acid (n=24), linked, unsubstituted + 0.00180606 Anteisoheptadecanoyllipoteichoic acid (n=24), linked, unsubstituted + 0.00180606 Stearoyllipoteichoic acid (n=24), linked, glucose substituted + 0.00180606 Isoheptadecanoyllipoteichoic acid (n=24), linked, glucose substituted + 0.00180606 Anteisoheptadecanoyllipoteichoic acid (n=24), linked, glucose substituted + 0.00180606 Stearoyllipoteichoic acid (n=24), linked, N-acetyl-D-glucosamine + 0.00180606 Isoheptadecanoyllipoteichoic acid (n=24), linked, N-acetyl-D-glucosamine + 0.00180606 Anteisoheptadecanoyllipoteichoic acid (n=24), linked, N-acetyl-D-glucosamine + 0.00180606 Stearoyllipoteichoic acid (n=24), linked, D-alanine substituted + 0.00180606 Isoheptadecanoyllipoteichoic acid (n=24), linked, D-alanine substituted + 0.00180606 Anteisoheptadecanoyllipoteichoic acid (n=24), linked, D-alanine substituted + 0.00858713 Stearoylcardiolipin (B. subtilis) + 0.00858713 Isoheptadecanoylcardiolipin (B. subtilis) + 0.00858713 Anteisoheptadecanoylcardiolipin (B. subtilis) + Protein biosynthesis + DNA replication + RNA transcription => 45.354 H2O + 41.257 ADP + 41.2491 Phosphate + 0.1849 PPi + 0.00793966 Dimethylbenzimidazole + 0.00793966 Cobinamide + Biomass + 0.00793966 apo-ACP + 0.00722423 Peptidoglycan polymer (n-1 subunits)